AGORA2 Ruminococcaceae nov ERR2221397: Propanoate metabolism
Organism: Ruminococcaceae nov ERR2221397
4 reactions and 4 genes.

reaction | equation | compartment | EC | gene rule | PMID
Acetoacetyl Coenzyme A:Acetate Coa-Transferase | Acetoacetate + ATP + CoA -> Acetoacetyl-CoA + AMP + Diphosphate | cytosol | 6.2.1.16 | ERR2221397.contigs.RAST.CDS.249 and unknown gene | -
2-Oxobutanoate formate lyase | 2-Oxobutanoate + CoA -> Formate + Propanoyl-CoA | cytosol | 2.3.1.54 | ERR2221397.contigs.RAST.CDS.1255 | -
Phosphate acetyltransferase | phosphate + Propanoyl-CoA -> CoA + Propanoyl phosphate | cytosol | 2.3.1.8 | ERR2221397.contigs.RAST.CDS.1303 | -
Propionate kinase | ADP + Propanoyl phosphate <-> ATP + Propionate | cytosol | 2.7.2.1 | ERR2221397.contigs.RAST.CDS.1302 | -